One subsystem of Model Exported from COBRA Toolbox (hongzhonglu/yeast_GEM_multi_omics_analysis), a genome-scale metabolic model of Saccharomyces cerevisiae S288C: 9 reactions and 6 genes.

reaction | equation | compartment | EC | gene rule | PMID
4-amino-5-hydroxymethyl-2-methylpyrimidine synthetase | 5'-phosphoribosyl-5-aminoimidazole -> 4-amino-5-hydroxymethyl-2-methylpyrimidine + glycolaldehyde + H+ + phosphate | cytoplasm | - | THI5 [YFL058W] | -
hydroxymethylpyrimidine kinase (ATP) | 4-amino-5-hydroxymethyl-2-methylpyrimidine + ATP -> 4-amino-2-methyl-5-phosphomethylpyrimidine + ADP + H+ | cytoplasm | - | THI20 [YOL055C] or THI21 [YPL258C] or THI22 [YPR121W] | -
phosphomethylpyrimidine kinase | 4-amino-2-methyl-5-phosphomethylpyrimidine + ATP -> 4-amino-2-methyl-5-diphosphomethylpyrimidine + ADP | cytoplasm | - | THI20 [YOL055C] or THI21 [YPL258C] or THI22 [YPR121W] | -
thiamine-phosphate diphosphorylase | 4-amino-2-methyl-5-diphosphomethylpyrimidine + 4-methyl-5-(2-phosphonooxyethyl)thiazole + H+ -> diphosphate + TMP | cytoplasm | - | THI6 [YPL214C] | -
thiamine-phosphate kinase | ATP + TMP -> ADP + TDP | cytoplasm | - | - | -
thiaminase | H2O + thiamine -> 4-amino-5-hydroxymethyl-2-methylpyrimidine + 5-(2-hydroxyethyl)-4-methylthiazole + H+ | cytoplasm | - | - | -
thiazole phosphate synthesis (ribose 5-phosphate) | H+ + L-cysteine + L-glycine + O-acetyl-L-homoserine + ribose-5-phosphate -> 4-methyl-5-(2-phosphonooxyethyl)thiazole + acetate + ammonium + carbon dioxide + gamma-aminobutyrate + 3 H2O + pyruvate | cytoplasm | - | - | -
thiazole phosphate synthesis (xylulose 5-phosphate) | D-xylulose 5-phosphate + H+ + L-cysteine + L-glycine + O-acetyl-L-homoserine -> 4-methyl-5-(2-phosphonooxyethyl)thiazole + acetate + ammonium + carbon dioxide + gamma-aminobutyrate + 3 H2O + pyruvate | cytoplasm | - | - | -
farnesyl diphosphatase | farnesyl diphosphate + H2O -> diphosphate + farnesol | cytoplasm | - | PHO8 [YDR481C] | -

Genes: THI20, THI21, THI22, THI6, THI5, PHO8

Subsystem: Thiamine metabolism